One subsystem of 851.301 (emmamglass/PATHGENN), a genome-scale metabolic model of Fusobacterium nucleatum: 7 reactions and 13 genes.
The model file names no subsystems; reactions are grouped by the subsystem or pathway that their identifiers have in BiGG, VMH, KEGG or MetaCyc, so a group may be only a fragment of its pathway.
The model names genes by KEGG entries, such as cno:NT01CX_0488. These are probably homologs, not this organism's own genes.

- Acetaldehyde + NAD + CoA <=> NADH + Acetyl-CoA + H+ in the cytosol. Acetaldehyde Dehydrogenase (Acetylating) (EC 1.2.1.10), encoded by cno:NT01CX_0488.
- (3S)-3-Hydroxyadipyl-CoA + NAD <=> 3-Oxoadipyl-CoA + NADH + H+ in the cytosol. 3-Hydroxyadipyl-Coa Dehydrogenase (EC 1.1.1.157, 1.1.1.35), encoded by fpei:C4N17_05130.
- 2-Phenylacetamide + H2O + H+ <=> PACT + NH3 in the cytosol. 2-phenylacetamide amidohydrolase (EC 3.5.1.4), encoded by lagg:B0E33_10030 or vei:Veis_0353.
- ATP + CoA + PACT => Phenylacetyl-CoA + PPi + AMP + 2 H+ in the cytosol. Phenylacetate-Coa Ligase (EC 6.2.1.30), encoded by hau:Haur_0374 or dba:Dbac_1405 or dov:DSCO28_35770.
- Hippurate + H2O <=> Glycine + Benzoate in the cytosol. N-Benzoylglycine amidohydrolase (EC 3.5.1.32), encoded by elr:ECO55CA74_22900 or bapi:BBC0122_000750 or avi:Avi_4372.
- Caffeoyl-CoA + S-Adenosyl-L-methionine <=> Feruloyl-CoA + S-Adenosyl-homocysteine + H+ in the cytosol. Caffeoyl-CoA O-methyltransferase (EC 2.1.1.104), encoded by fnu:FN0314.
- L-Glutamate + Phenylpyruvate <=> 2-Oxoglutarate + L-Phenylalanine in the cytosol. Phenylalanine Transaminase (EC 2.6.1.1, 2.6.1.5, 2.6.1.57), encoded by fhw:RN87_08730 or fnc:HMPREF0946_00904.

Subsystem: Phenylalanine metabolism